One subsystem of Path2Models BMID000000140611, a genome-scale metabolic model of Thiomicrospira crunogena (strain XCL-2): 35 reactions and 42 genes.
The model assigns no subsystems; reactions are grouped by the KEGG pathway of their KEGG reaction, so a group may be only a fragment of its pathway. Arrows are two-way because the pipeline did not curate directions.

- H2O + GDP-4-dehydro-6-deoxy-alpha-D-mannose(2-) <=> GDP-alpha-D-mannose in the intracellular. GDP-mannose 4,6-hydro-lyase (GDP-4-dehydro-6-deoxy-D-mannose-forming) (EC 4.2.1.47), encoded by Tcr_1680 or MetaCyc_GHE8_1723_MONOMER.
- H(+) + GTP + alpha-D-mannose 1-phosphate(2-) <=> diphosphate(3-) + GDP-alpha-D-mannose in the intracellular. GTP:alpha-D-mannose-1-phosphate guanylyltransferase (EC 2.7.7.13), encoded by Tcr_1678.
- H(+) + GDP-alpha-D-mannose + phosphate <=> H(+) + GDP(2-) + alpha-D-mannose 1-phosphate(2-) in the intracellular. GDP:D-mannose-1-phosphate guanylyltransferase (EC 2.7.7.22), encoded by Tcr_1678 or MetaCyc_GHE8_1721_MONOMER.
- alpha-D-mannose 1-phosphate(2-) <=> D-mannopyranose 6-phosphate(2-) in the intracellular. D-mannose 6-phosphate 1,6-phosphomutase (EC 5.4.2.8), encoded by Tcr_1677 or Tcr_1905 or MetaCyc_GHE8_1720_MONOMER or MetaCyc_GHE8_1955_MONOMER.
- H(+) + diphosphate(3-) + UDP-D-glucose(2-) <=> H(+) + UTP (3-) + alpha-D-glucose 1-phosphate(2-) in the intracellular. UTP:alpha-D-glucose-1-phosphate uridylyltransferase (EC 2.7.7.9), encoded by Tcr_0607 or MetaCyc_GHE8_617_MONOMER.
- alpha-D-glucose 6-phosphate(2-) <=> alpha-D-glucose 1-phosphate(2-) in the intracellular. alpha-D-Glucose 1-phosphate 1,6-phosphomutase (EC 5.4.2.10, 5.4.2.2, 5.4.2.5, 5.4.2.6, 5.4.2.8), encoded by Tcr_1677 or Tcr_2017 or MetaCyc_GHE8_2073_MONOMER.
- H(+) + diphosphate(3-) + CDP-D-glucose(2-) <=> H(+) + CTP(3-) + alpha-D-glucose 1-phosphate(2-) in the intracellular. CTP:alpha-D-glucose-1-phosphate cytidylyltransferase (EC 2.7.7.33), encoded by Tcr_1690.
- H(+) + diphosphate(3-) + CMP-N-acetyl-beta-neuraminate <=> N-acetylneuraminate + CTP(3-) in the intracellular. CTP:N-acetylneuraminate cytidylyltransferase (EC 2.7.7.43), encoded by Tcr_1455.
- H2O + N-acetyl-alpha-D-mannosamine + phosphoenolpyruvate <=> N-acetylneuraminate + phosphate in the intracellular. phosphoenolpyruvate:N-acetyl-D-mannosamine C-(1-carboxyvinyl)transferase (phosphate-hydrolysing, 2-carboxy-2-oxoethyl-forming) (EC 2.5.1.56, 4.1.3.19), encoded by Tcr_1458.
- H(+) + diphosphate(3-) + CMP-N-glycoloyl-beta-neuraminate(2-) <=> N-glycoloylneuraminate + CTP(3-) in the intracellular. CTP:N-glycoloylneuraminate cytidylyltransferase (EC 2.7.7.43), encoded by Tcr_1455.
- H(+) + ATP + alpha-D-glucose 1-phosphate(2-) <=> diphosphate(3-) + ADP-D-glucose in the intracellular. ATP:alpha-D-glucose-1-phosphate adenylyltransferase (EC 2.7.7.27), encoded by Tcr_0508 or MetaCyc_GHE8_514_MONOMER.
- H(+) + diphosphate(3-) + UDP-N-acetyl-alpha-D-glucosamine(2-) <=> H(+) + UTP (3-) + N-acetyl-alpha-D-glucosamine 1-phosphate(2-) in the intracellular. UTP:N-acetyl-alpha-D-glucosamine-1-phosphate uridylyltransferase (EC 2.7.7.23), encoded by Tcr_2163 or MetaCyc_GHE8_2221_MONOMER.
- H(+) + CoA + N-acetyl-alpha-D-glucosamine 1-phosphate(2-) <=> acetyl-CoA(4-) + alpha-D-glucosamine 1-phosphate(1-) in the intracellular. Acetyl-CoA:D-glucosamine-1-phosphate N-acetyltransferase (EC 2.3.1.157), encoded by Tcr_2163 or MetaCyc_GHE8_2221_MONOMER.
- alpha-D-glucosamine 1-phosphate(1-) <=> 2-ammonio-2-deoxy-D-glucopyranose 6-phosphate(1-) in the intracellular. D-Glucosamine 1-phosphate 1,6-phosphomutase (EC 5.4.2.10, 5.4.2.2), encoded by Tcr_0814 or MetaCyc_GHE8_831_MONOMER.
- L-glutamine zwitterion + beta-D-fructofuranose 6-phosphate(2-) <=> 2-ammonio-2-deoxy-D-glucopyranose 6-phosphate(1-) + L-glutamate in the intracellular. L-glutamine:D-fructose-6-phosphate isomerase (deaminating) (EC 2.6.1.16), encoded by Tcr_1692 or MetaCyc_GHE8_1735_MONOMER.
- H2O + 2-ammonio-2-deoxy-D-glucopyranose 6-phosphate(1-) <=> NH4(+) + beta-D-fructofuranose 6-phosphate(2-) in the intracellular. D-glucosamine-6-phosphate aminohydrolase (ketol isomerizing) (EC 3.5.99.6), encoded by Tcr_1692.
- beta-D-fructofuranose 6-phosphate(2-) <=> alpha-D-glucose 6-phosphate(2-) in the intracellular. alpha-D-Glucose 6-phosphate ketol-isomerase (EC 5.3.1.9), encoded by Tcr_0608 or MetaCyc_GHE8_618_MONOMER.
- H(+) + alpha-D-glucose 6-phosphate(2-) + ADP <=> ATP + alpha-D-glucose in the intracellular. ATP:alpha-D-glucose 6-phosphotransferase (EC 2.7.1.1, 2.7.1.2), encoded by Tcr_0507.
- an oligophosphate + alpha-D-glucose <=> an oligophosphate + alpha-D-glucose 6-phosphate(2-) in the intracellular. Polyphosphate:D-glucose 6-phosphotransferase (EC 2.7.1.63), encoded by Tcr_0507.
- H(+) + ADP + beta-D-fructofuranose 6-phosphate(2-) <=> beta-D-fructofuranose + ATP in the intracellular. ATP:D-fructose 6-phosphotransferase (EC 2.7.1.1, 2.7.1.4), encoded by Tcr_1796.
- alpha-D-galactose 1-phosphate(2-) + UDP-D-glucose(2-) <=> alpha-D-glucose 1-phosphate(2-) + UDP-alpha-D-galactose in the intracellular. UDP-glucose:alpha-D-galactose-1-phosphate uridylyltransferase (EC 2.7.7.12), no gene assigned.
- UDP-D-glucose(2-) <=> UDP-alpha-D-galactose in the intracellular. UDP-glucose 4-epimerase (EC 5.1.3.2), encoded by MetaCyc_GHE8_1551_MONOMER.
- UDP-alpha-D-galacturonate <=> UDP-alpha-D-glucuronate(3-) in the intracellular. UDP-glucuronate 4-epimerase (EC 5.1.3.6), encoded by Tcr_1509.
- H2O + UDP-D-glucose(2-) + 2 NAD(+) <=> 3 H(+) + 2 NADH(2-) + UDP-alpha-D-glucuronate(3-) in the intracellular. UDP-glucose:NAD+ 6-oxidoreductase (EC 1.1.1.22), encoded by Tcr_0609 or Tcr_1510 or MetaCyc_GHE8_619_MONOMER.
- H(+) + NADH(2-) + UDP-N-acetyl-3-O-(1-carboxylatovinyl)-alpha-D-glucosamine <=> UDP-N-acetyl-alpha-D-muramate + NAD(+) in the intracellular. UDP-N-acetylmuramate:NADP+ oxidoreductase (EC 1.1.1.158), encoded by Tcr_1294.
- H(+) + NADH(2-) + CDP-4-dehydro-6-deoxy-D-glucose(2-) <=> CDP-4-dehydro-3,6-dideoxy-D-glucose(2-) + H2O + NAD(+) in the intracellular. CDP-4-dehydro-3,6-dideoxy-D-glucose:NAD+ 3-oxydoreductase (EC 1.17.1.1), encoded by Tcr_1688 or Tcr_1691.
- H(+) + CDP-4-dehydro-6-deoxy-D-glucose(2-) + NADPH <=> CDP-4-dehydro-3,6-dideoxy-D-glucose(2-) + H2O + NADP(+) in the intracellular. CDP-4-dehydro-3,6-dideoxy-D-glucose:NADP+ 3-oxydoreductase (EC 1.17.1.1), encoded by Tcr_1688 or Tcr_1691.
- H(+) + UDP-N-acetyl-3-O-(1-carboxylatovinyl)-alpha-D-glucosamine + NADPH <=> NADP(+) + UDP-N-acetyl-alpha-D-muramate in the intracellular. UDP-N-acetylmuramate:NADP+ oxidoreductase (EC 1.1.1.158), encoded by Tcr_1294 or MetaCyc_GHE8_1327_MONOMER.
- UDP-N-acetyl-alpha-D-glucosamine(2-) + phosphoenolpyruvate <=> UDP-N-acetyl-3-O-(1-carboxylatovinyl)-alpha-D-glucosamine + phosphate in the intracellular. Phosphoenolpyruvate:UDP-N-acetyl-D-glucosamine 1-carboxyvinyl-transferase (EC 2.5.1.7), encoded by Tcr_0987 or MetaCyc_GHE8_1008_MONOMER.
- N,N'-diacetylchitobiose + H2O <=> 2 N-acetyl-D-glucosamine in the intracellular. chitobiose N-acetylglucosaminohydrolase (EC 3.2.1.52), encoded by Tcr_1296.
- CDP-4-dehydro-6-deoxy-D-glucose(2-) + H2O <=> CDP-D-glucose(2-) in the intracellular. CDPglucose 4,6-hydro-lyase (EC 4.2.1.45), encoded by Tcr_1689.
- N-acetyl-D-mannosamine-6-phosphate + H2O + phosphoenolpyruvate <=> N-acetylneuraminate-9-phosphate + phosphate in the intracellular. phosphoenolpyruvate:N-acetyl-D-mannosamine-6-phosphate C-(1-carboxyvinyl)transferase (phosphate-hydrolysing, 2-carboxy-2-oxoethyl-forming) (EC 2.5.1.56, 2.5.1.57), encoded by Tcr_1458 or MetaCyc_GHE8_1495_MONOMER.
- (R)-lactate + N-acetyl-D-glucosamine 6-phosphate <=> N-acetyl-beta-muramate 6-phosphate + H2O in the intracellular. N-acetylmuramate 6-phosphate hydro-lyase (N-acetyl-D-glucosamine 6-phosphate forming) (EC 4.2.1.126), no gene assigned.
- H2O + UDP-N-acetyl-alpha-D-glucosamine(2-) <=> H(+) + UDP + N-acetyl-alpha-D-mannosamine in the intracellular. UDP-N-acetyl-D-glucosamine 2-epimerase (EC 3.2.1.-, 3.2.1.183, 5.1.3.14), encoded by MetaCyc_GHE8_1494_MONOMER.
- UDP-N-acetyl-alpha-D-glucosamine(2-) <=> UDP-N-acetyl-alpha-D-mannosamine in the intracellular. UDP-N-acetyl-D-glucosamine 2-epimerase (EC 5.1.3.14), encoded by MetaCyc_GHE8_1494_MONOMER.

Genes: Tcr_0608, MetaCyc_GHE8_618_MONOMER, Tcr_1677, Tcr_2017, MetaCyc_GHE8_2073_MONOMER, Tcr_0507, Tcr_0607, MetaCyc_GHE8_617_MONOMER, Tcr_0609, Tcr_1510, MetaCyc_GHE8_619_MONOMER, Tcr_1796, Tcr_1905, MetaCyc_GHE8_1720_MONOMER, MetaCyc_GHE8_1955_MONOMER, Tcr_1680, MetaCyc_GHE8_1723_MONOMER, Tcr_1678, Tcr_1692, MetaCyc_GHE8_1735_MONOMER, Tcr_1690, Tcr_1509, Tcr_0508, MetaCyc_GHE8_514_MONOMER, Tcr_2163, MetaCyc_GHE8_2221_MONOMER, Tcr_1455, Tcr_0814, MetaCyc_GHE8_831_MONOMER, Tcr_0987, MetaCyc_GHE8_1008_MONOMER, Tcr_1294, MetaCyc_GHE8_1327_MONOMER, Tcr_1458, Tcr_1296, Tcr_1689, Tcr_1688, Tcr_1691, MetaCyc_GHE8_1721_MONOMER, MetaCyc_GHE8_1495_MONOMER, MetaCyc_GHE8_1551_MONOMER, MetaCyc_GHE8_1494_MONOMER

Subsystem: Amino sugar and nucleotide sugar metabolism